beta-Alanine metabolism;Pyrimidine metabolism in Chlamydomonas reinhardtii
Subsystem of iCre1355_hetero (FarukEfe/McMasterU-iGEM-2025-Modelling), a genome-scale metabolic model of Chlamydomonas reinhardtii. It holds 3 reactions and 3 genes.

reaction | equation | compartment | EC | gene rule | PMID
dihydropyrimidine dehydrogenase (NADP+) | 5,6-dihydrouracil + NADP+ <=> Uracil + NADPH + H+ | cytosol | - | Cre13.g578750.t1.2 | -
dihydropyrimidinase | 5,6-dihydrouracil + H2O <=> N-Carbamoyl-beta-alanine | cytosol | 3.5.2.2 | Cre02.g097000.t1.2 | -
beta-ureidopropionase | N-Carbamoyl-beta-alanine + H2O + H+ => beta-Alanine + CO2 + Ammonium | cytosol | 3.5.1.6 | Cre01.g022650.t1.2 | -

Genes: Cre13.g578750.t1.2, Cre02.g097000.t1.2, Cre01.g022650.t1.2